Purine metabolism (De novo) in an organism or community that the file does not name
Subsystem of SRR9220222.asm1 (Gibbons-Lab/2021_microbiome_course_data), a genome-scale metabolic model of an organism or community that the file does not name. It holds 3 reactions and 4 genes.
The model file names no subsystems; reactions are grouped by the subsystem or pathway that their identifiers have in BiGG, VMH, KEGG or MetaCyc, so a group may be only a fragment of its pathway.

1. Phosphoribosylamine---glycine ligase, EC 6.3.4.13
   ATP + Glycine + 5-Phospho-beta-D-ribosylamine <-> ADP + N1-(5-Phospho-D-ribosyl)glycinamide + H+ + Phosphate  (cytosol)
   Genes: k141_185_27

2. Phosphoribosylformylglycinamidine cyclo-ligase, EC 6.3.3.1
   ATP + 2-(Formamido)-N1-(5-phospho-D-ribosyl)acetamidine -> ADP + 5-amino-1-(5-phospho-D-ribosyl)imidazole + Phosphate + H+  (cytosol)
   Genes: k141_142_42

3. Phosphoribosylaminoimidazole carboxylase  ATP dependent
   5-amino-1-(5-phospho-D-ribosyl)imidazole + ATP + CO2 + H2O -> 5-amino-1-(5-phospho-D-ribosyl)imidazole-4-carboxylate + ADP + 2 H+ + Phosphate  (cytosol)
   Genes: k141_134_10 and k141_134_11

Genes: k141_134_10, k141_134_11, k141_185_27, k141_142_42